Histidine metabolism in Streptococcus mitis SK321
Subsystem of AGORA2 Streptococcus mitis SK321, a genome-scale metabolic model of Streptococcus mitis SK321, version 2.01. It holds 3 reactions and 4 genes.

1. formimidoylglutamase, EC 3.5.3.8
   N-Formimidoyl-L-glutamate + H2O + H+ => Formamide + L-glutamate  (cytosol)
   Genes: SMSK321_RS10775

2. Histidine Decarboxylase, EC 4.1.1.22, 4.1.1.28
   H+ + L-histidine => CO2 + Histamine  (cytosol)
   Genes: WP_000058154.1 or SMSK321_RS05095

3. N-Formyl-L-aspartate amidohydrolase
   H2O + N-Formyl-L-aspartate <=> L-aspartate + Formate  (cytosol)
   Genes: SMSK321_RS0102260